One subsystem of iSFxv_1172 (pascalaldo/bigg_models_data), a genome-scale metabolic model of an organism or community that the file does not name: 8 reactions and 7 genes.

1. Aminoacetone:oxygen oxidoreductase(deaminating)(flavin-containing), EC 1.4.3.21, 1.4.3.4, 1.4.3.6
   H2O + Aminoacetone + O2 => Hydrogen peroxide + Methylglyoxal + Ammonium  (cytosol)

2. aldose reductase (methylglyoxal), EC 1.1.1, 1.1.1.-
   H+ + Methylglyoxal + Nicotinamide adenine dinucleotide phosphate - reduced => Nicotinamide adenine dinucleotide phosphate + Acetol  (cytosol)
   Genes: SFxv_3355 or SFxv_0204 or SFxv_1628 or SFxv_3343

3. glyoxalase III, EC 4.2.1.130
   H2O + Methylglyoxal => H+ + D-Lactate  (cytosol)

4. L-Lactaldehyde:NADP+ 1-oxidoreductase, EC 1.1.1.283, 1.2.1.49
   H+ + Methylglyoxal + Nicotinamide adenine dinucleotide phosphate - reduced => L-Lactaldehyde + Nicotinamide adenine dinucleotide phosphate  (cytosol)

5. lactoylglutathione lyase, EC 4.4.1.5
   Reduced glutathione + Methylglyoxal => (R)-S-Lactoylglutathione  (cytosol)
   Genes: SFxv_1883

6. hydroxyacylglutathione hydrolase, EC 3.1.2.6
   H2O + (R)-S-Lactoylglutathione => Reduced glutathione + H+ + D-Lactate  (cytosol)
   Genes: SFxv_0210

7. lacaldehyde reductase (R-propane-1,2-diol forming), EC 1.1.1.77
   D-Lactaldehyde + Nicotinamide adenine dinucleotide - reduced + H+ <=> Nicotinamide adenine dinucleotide + (R)-Propane-1,2-diol  (cytosol)

8. methylglyoxal synthase, EC 4.2.3.3
   Dihydroxyacetone phosphate => Phosphate + Methylglyoxal  (cytosol)
   Genes: SFxv_1047

Subsystem: Methylglyoxal Metabolism